A KEGG organism pathway
Organism: Polynucleobacter sp. HIN6 (Prokaryotes > Bacteria > Betaproteobacteria > Polynucleobacter)
Derived from the reference map by orthology, which does not show that the pathway is active here.
Only part of this genome's gene assignments is listed here.

[Reactions]
* Acetyl-CoA <=> Malonyl-CoA. ATP + Acetyl-CoA + HCO3- <=> ADP + Orthophosphate + Malonyl-CoA (R00742, EC 6.4.1.2). Catalysed by acetyl-CoA carboxylase, biotin carboxylase subunit: accC (PHIN6_02010).
* (R)-Methylmalonyl-CoA <=> Succinyl-CoA (R00833, EC 5.4.99.2). Catalysed by methylmalonyl-CoA mutase: scpA (PHIN6_08460).
* Succinate <=> Succinyl-CoA. ATP + Succinate + CoA <=> ADP + Orthophosphate + Succinyl-CoA (R00405, EC 6.2.1.5). Catalysed by succinyl-CoA synthetase alpha subunit: sucD (PHIN6_15270); succinyl-CoA synthetase beta subunit: sucC (PHIN6_15280).
* 2-Oxoglutarate <=> Isocitrate. Isocitrate + NADP+ <=> 2-Oxoglutarate + CO2 + NADPH + H+ (R00267, EC 1.1.1.42). Catalysed by isocitrate dehydrogenase: icd (PHIN6_14540).
* Isocitrate <=> cis-Aconitate. Isocitrate <=> cis-Aconitate + H2O (R01900, EC 4.2.1.3). Catalysed by aconitate hydratase 2 / 2-methylisocitrate dehydratase: acnB (PHIN6_08790).
* cis-Aconitate <=> Citrate. Citrate <=> cis-Aconitate + H2O (R01325, EC 4.2.1.3). Catalysed by aconitate hydratase 2 / 2-methylisocitrate dehydratase: acnB.
* Isocitrate <=> Oxalosuccinate. Isocitrate + NADP+ <=> Oxalosuccinate + NADPH + H+ (R01899, EC 1.1.1.42). Catalysed by isocitrate dehydrogenase: icd.
* Oxalosuccinate <=> 2-Oxoglutarate. Oxalosuccinate <=> 2-Oxoglutarate + CO2 (R00268, EC 1.1.1.42). Catalysed by isocitrate dehydrogenase: icd.
* Acetate <=> Acetyl-CoA. ATP + Acetate + CoA <=> AMP + Diphosphate + Acetyl-CoA (R00235, EC 6.2.1.1). Catalysed by acetyl-CoA synthetase: acs (PHIN6_12390).
* Thiosulfate <=> Sulfate. Thiosulfate + 5 H2O + 8 Ferricytochrome c <=> 2 Sulfate + 8 Ferrocytochrome c + 10 H+ (R10151). Catalysed by sulfur-oxidizing protein SoxZ: soxZ (PHIN6_09520).
* (Z)-But-2-ene-1,2,3-tricarboxylate <=> (2S,3R)-3-Hydroxybutane-1,2,3-tricarboxylate. (2S,3R)-3-Hydroxybutane-1,2,3-tricarboxylate <=> (Z)-But-2-ene-1,2,3-tricarboxylate + H2O (R04425, EC 4.2.1.99). Catalysed by aconitate hydratase 2 / 2-methylisocitrate dehydratase: acnB.
* Pyruvate <=> Phosphoenolpyruvate. ATP + Pyruvate <=> ADP + Phosphoenolpyruvate (R00200, EC 2.7.1.40). Catalysed by pyruvate kinase: pyk (PHIN6_15150).
* L-Glutamate <=> L-Glutamyl-tRNA(Glu). tRNA(Glu) + L-Glutamate + ATP <=> L-Glutamyl-tRNA(Glu) + Diphosphate + AMP (R05578, EC 6.1.1.17). Catalysed by glutamyl-tRNA synthetase: gltX (PHIN6_08860).
* L-Glutamyl-tRNA(Glu) <=> (S)-4-Amino-5-oxopentanoate. L-Glutamyl-tRNA(Glu) + NADPH + H+ <=> (S)-4-Amino-5-oxopentanoate + tRNA(Glu) + NADP+ (R04109, EC 1.2.1.70). Catalysed by glutamyl-tRNA reductase: hemA (PHIN6_01220).
* Isocitrate <=> Glyoxylate. Isocitrate <=> Succinate + Glyoxylate (R00479, EC 4.1.3.1). Catalysed by isocitrate/methylisocitrate lyase: aceA (PHIN6_05000).
* 2-Phospho-D-glycerate <=> 3-Phospho-D-glycerate (R01518, EC 5.4.2.11). Catalysed by 2,3-bisphosphoglycerate-dependent phosphoglycerate mutase: gpmA (PHIN6_16630).
* 2,3,4,5-Tetrahydrodipicolinate <=> (2S,4S)-4-Hydroxy-2,3,4,5-tetrahydrodipicolinate. 2,3,4,5-Tetrahydrodipicolinate + NAD+ + H2O <=> (2S,4S)-4-Hydroxy-2,3,4,5-tetrahydrodipicolinate + NADH + H+ (R04198, EC 1.17.1.8). Catalysed by 4-hydroxy-tetrahydrodipicolinate reductase: dapB (PHIN6_02210).
* 2,3,4,5-Tetrahydrodipicolinate <=> (2S,4S)-4-Hydroxy-2,3,4,5-tetrahydrodipicolinate. 2,3,4,5-Tetrahydrodipicolinate + NADP+ + H2O <=> (2S,4S)-4-Hydroxy-2,3,4,5-tetrahydrodipicolinate + NADPH + H+ (R04199, EC 1.17.1.8). Catalysed by 4-hydroxy-tetrahydrodipicolinate reductase: dapB.
* 2,3,4,5-Tetrahydrodipicolinate <=> N-Succinyl-2-L-amino-6-oxoheptanedioate. Succinyl-CoA + 2,3,4,5-Tetrahydrodipicolinate + H2O <=> CoA + N-Succinyl-2-L-amino-6-oxoheptanedioate (R04365, EC 2.3.1.117). Catalysed by 2,3,4,5-tetrahydropyridine-2,6-dicarboxylate N-succinyltransferase: dapD (PHIN6_05300).

[Other genes on the map]
* fdx (PHIN6_05150): ferredoxin, 2Fe-2S [K04755]

The pathway described above: Microbial metabolism in diverse environments - Polynucleobacter sp. HIN6
KEGG pathway polh01120
Class: Pathway map
